One subsystem of BV (cumbof/muODE), a genome-scale metabolic model of an organism or community that the file does not name: 75 reactions and 11 genes.

1. Dodecanoyl-[acyl-carrier protein]:malonyl-CoA C-acyltransferase(decarboxylating, oxoacyl- and enoyl-reducing), EC 2.3.1.85, 2.3.1.86
   H+ + NADH + (2E)-Dodecenoyl-[acp] => NAD + Dodecanoyl-ACP  (cytosol)
   Genes: CP000139_1_1513 or CP000139_1_2746 or CP000139_1_2818 or CP000139_1_9

2. dodecanoyl-[acyl-carrier-protein]:malonyl-[acyl-carrier-protein] C-acyltransferase (decarboxylating), EC 2.3.1.85, 2.3.1.86
   H+ + Dodecanoyl-ACP + Malonyl-acyl-carrierprotein- => CO2 + 3-oxotetradecanoyl-acp + ACP  (cytosol)
   Genes: CP000139_1_1023 or CP000139_1_1031 or CP000139_1_1062 or CP000139_1_1513 or CP000139_1_2746 or CP000139_1_397 or CP000139_1_467 or CP000139_1_9

3. (3R)-3-Hydroxytetradecanoyl-[acyl-carrier-protein]:NADP+ oxidoreductase, EC 2.3.1.85, 2.3.1.86
   NADP + HMA <=> H+ + NADPH + 3-oxotetradecanoyl-acp  (cytosol)
   Genes: CP000139_1_1022 or CP000139_1_1513 or CP000139_1_2746 or CP000139_1_397 or CP000139_1_9

4. (3R)-3-Hydroxybutanoyl-[acyl-carrier-protein] hydro-lyase, EC 4.2.1.59
   (R)-3-Hydroxybutanoyl-[acyl-carrier protein] => H2O + But-2-enoyl-[acyl-carrier protein]  (cytosol)
   Genes: CP000139_1_102

5. Butyryl-[acyl-carrier protein]:malonyl-CoA C-acyltransferase(decarboxylating, oxoacyl- and enoyl-reducing), EC 2.3.1.85, 2.3.1.86
   H+ + NADH + But-2-enoyl-[acyl-carrier protein] => NAD + Butyryl-ACP  (cytosol)
   Genes: CP000139_1_1513 or CP000139_1_2746 or CP000139_1_2818 or CP000139_1_9

6. butyryl-[acyl-carrier protein]:malonyl-[acyl-carrier-protein] C-acyltransferase (decarboxylating), EC 2.3.1.85, 2.3.1.86
   H+ + Butyryl-ACP + Malonyl-acyl-carrierprotein- => CO2 + 3-Oxohexanoyl-[acp] + ACP  (cytosol)
   Genes: CP000139_1_1023 or CP000139_1_1031 or CP000139_1_1062 or CP000139_1_1513 or CP000139_1_2746 or CP000139_1_397 or CP000139_1_467 or CP000139_1_9

7. (3R)-3-Hydroxyhexanoyl-[acyl-carrier-protein]:NADP+ oxidoreductase, EC 2.3.1.85, 2.3.1.86
   NADP + D-3-Hydroxyhexanoyl-[acp] <=> H+ + NADPH + 3-Oxohexanoyl-[acp]  (cytosol)
   Genes: CP000139_1_1022 or CP000139_1_1513 or CP000139_1_2746 or CP000139_1_397 or CP000139_1_9

8. 3-hydroxyacyl-[acyl-carrier-protein] dehydratase (n-C4:0), EC 4.2.1.59
   (R)-3-Hydroxyacyl-[acyl-carrier protein] <=> H2O + But-2-enoyl-[acyl-carrier protein]  (cytosol)
   Genes: CP000139_1_102

9. (3R)-3-Hydroxybutanoyl-[acyl-carrier-protein] hydro-lyase, EC 2.3.1.85, 2.3.1.86
   D-3-Hydroxyhexanoyl-[acp] <=> H2O + (2E)-Hexenoyl-[acp]  (cytosol)
   Genes: CP000139_1_102 or CP000139_1_1513 or CP000139_1_2746 or CP000139_1_397 or CP000139_1_9

10. Hexanoyl-[acyl-carrier protein]:malonyl-CoA C-acyltransferase(decarboxylating, oxoacyl- and enoyl-reducing), EC 2.3.1.85, 2.3.1.86
   H+ + NADH + (2E)-Hexenoyl-[acp] => NAD + Hexanoyl-ACP  (cytosol)
   Genes: CP000139_1_1513 or CP000139_1_2746 or CP000139_1_2818 or CP000139_1_9

11. hexanoyl-[acyl-carrier protein]:malonyl-[acyl-carrier-protein] C-acyltransferase (decarboxylating), EC 2.3.1.85, 2.3.1.86
   H+ + Hexanoyl-ACP + Malonyl-acyl-carrierprotein- => CO2 + 3-oxooctanoyl-acp + ACP  (cytosol)
   Genes: CP000139_1_1023 or CP000139_1_1031 or CP000139_1_1062 or CP000139_1_1513 or CP000139_1_2746 or CP000139_1_397 or CP000139_1_467 or CP000139_1_9

12. (3R)-3-Hydroxyoctanoyl-[acyl-carrier-protein]:NADP+ oxidoreductase, EC 2.3.1.85, 2.3.1.86
   NADP + (R)-3-Hydroxyoctanoyl-[acyl-carrier protein] <=> H+ + NADPH + 3-oxooctanoyl-acp  (cytosol)
   Genes: CP000139_1_1022 or CP000139_1_1513 or CP000139_1_2746 or CP000139_1_397 or CP000139_1_9

13. (3R)-3-Hydroxypalmitoyl-[acyl-carrier-protein] hydro-lyase, EC 2.3.1.85, 2.3.1.86
   R-3-hydroxypalmitoyl-acyl-carrierprotein- <=> H2O + (2E)-Hexadecenoyl-[acp]  (cytosol)
   Genes: CP000139_1_102 or CP000139_1_1513 or CP000139_1_2746 or CP000139_1_397 or CP000139_1_9

14. Hexadecanoyl-[acyl-carrier protein]:malonyl-CoA C-acyltransferase(decarboxylating, oxoacyl- and enoyl-reducing), EC 2.3.1.85, 2.3.1.86
   H+ + NADH + (2E)-Hexadecenoyl-[acp] => NAD + hexadecanoyl-acp  (cytosol)
   Genes: CP000139_1_1513 or CP000139_1_2746 or CP000139_1_2818 or CP000139_1_9

15. trans hexadecenoyl-[acp] reductase, EC 1.3.1.9
   H+ + NADH + (2E)-Hexadecenoyl-[acp] => NAD + Palmitoyl-ACP  (cytosol)
   Genes: CP000139_1_2818

16. 3-oxoacyl-[acyl-carrier-protein] synthase (n-C18:0), EC 2.3.1.179, 2.3.1.41
   H+ + Malonyl-acyl-carrierprotein- + Palmitoyl-ACP => CO2 + ACP + 3-Oxooctadecanoyl-[acyl-carrier protein]  (cytosol)
   Genes: CP000139_1_1023 or CP000139_1_1031 or CP000139_1_1062

17. 3-oxoacyl-[acyl-carrier-protein] reductase (n-C18:0), EC 1.1.1.100
   H+ + NADPH + 3-Oxooctadecanoyl-[acyl-carrier protein] <=> NADP + R-3-Hydroxyoctadecanoyl-acyl-carrierprotein-  (cytosol)
   Genes: CP000139_1_1022 or CP000139_1_397

18. 3-hydroxyacyl-[acyl-carrier-protein] dehydratase (n-C18:0), EC 4.2.1.59
   R-3-Hydroxyoctadecanoyl-acyl-carrierprotein- => H2O + trans-octadec-2-enoyl-[acyl-carrier protein]  (cytosol)
   Genes: CP000139_1_102

19. (3R)-3-Hydroxybutanoyl-[acyl-carrier-protein] hydro-lyase, EC 2.3.1.85, 2.3.1.86
   (R)-3-Hydroxyoctanoyl-[acyl-carrier protein] => H2O + (2E)-Octenoyl-[acp]  (cytosol)
   Genes: CP000139_1_102 or CP000139_1_1513 or CP000139_1_2746 or CP000139_1_397 or CP000139_1_9

20. Octanoyl-[acyl-carrier protein]:malonyl-CoA C-acyltransferase(decarboxylating, oxoacyl- and enoyl-reducing), EC 2.3.1.85, 2.3.1.86
   H+ + NADH + (2E)-Octenoyl-[acp] => NAD + Octanoyl-ACP  (cytosol)
   Genes: CP000139_1_1513 or CP000139_1_2746 or CP000139_1_2818 or CP000139_1_9

21. Octanoyl-[acyl-carrier protein]:malonyl-[acyl-carrier-protein] C-acyltransferase (decarboxylating), EC 2.3.1.85, 2.3.1.86
   H+ + Octanoyl-ACP + Malonyl-acyl-carrierprotein- => CO2 + 3-oxodecanoyl-acp + ACP  (cytosol)
   Genes: CP000139_1_1023 or CP000139_1_1031 or CP000139_1_1062 or CP000139_1_1513 or CP000139_1_2746 or CP000139_1_397 or CP000139_1_467 or CP000139_1_9

22. (3R)-3-Hydroxydecanoyl-[acyl-carrier-protein]:NADP+ oxidoreductase, EC 2.3.1.85, 2.3.1.86
   H+ + NADPH + 3-oxodecanoyl-acp => NADP + (R)-3-Hydroxydecanoyl-[acyl-carrier protein]  (cytosol)
   Genes: CP000139_1_1022 or CP000139_1_1513 or CP000139_1_2746 or CP000139_1_397 or CP000139_1_9

23. (3R)-3-Hydroxybutanoyl-[acyl-carrier-protein] hydro-lyase, EC 2.3.1.85, 2.3.1.86
   (R)-3-Hydroxydecanoyl-[acyl-carrier protein] <=> H2O + (2E)-Decenoyl-[acp]  (cytosol)
   Genes: CP000139_1_102 or CP000139_1_1513 or CP000139_1_2746 or CP000139_1_397 or CP000139_1_9

24. Decanoyl-[acyl-carrier protein]:malonyl-CoA C-acyltransferase(decarboxylating, oxoacyl- and enoyl-reducing), EC 2.3.1.85, 2.3.1.86
   H+ + NADH + (2E)-Decenoyl-[acp] => NAD + Decanoyl-ACP  (cytosol)
   Genes: CP000139_1_1513 or CP000139_1_2746 or CP000139_1_2818 or CP000139_1_9

25. Decanoyl-[acyl-carrier protein]:malonyl-[acyl-carrier-protein] C-acyltransferase (decarboxylating), EC 2.3.1.85, 2.3.1.86
   H+ + Decanoyl-ACP + Malonyl-acyl-carrierprotein- => CO2 + 3-oxododecanoyl-acp + ACP  (cytosol)
   Genes: CP000139_1_1023 or CP000139_1_1031 or CP000139_1_1062 or CP000139_1_1513 or CP000139_1_2746 or CP000139_1_397 or CP000139_1_467 or CP000139_1_9

26. (3R)-3-Hydroxydodecanoyl-[acyl-carrier-protein]:NADP+ oxidoreductase, EC 2.3.1.85, 2.3.1.86
   NADP + D-3-Hydroxydodecanoyl-[acp] <=> H+ + NADPH + 3-oxododecanoyl-acp  (cytosol)
   Genes: CP000139_1_1022 or CP000139_1_1513 or CP000139_1_2746 or CP000139_1_397 or CP000139_1_9

27. (3R)-3-Hydroxypalmitoyl-[acyl-carrier-protein] hydro-lyase, EC 2.3.1.85, 2.3.1.86
   HMA <=> H2O + (2E)-Tetradecenoyl-[acp]  (cytosol)
   Genes: CP000139_1_102 or CP000139_1_1513 or CP000139_1_2746 or CP000139_1_397 or CP000139_1_9

28. Tetradecanoyl-[acyl-carrier protein]:malonyl-CoA C-acyltransferase(decarboxylating, oxoacyl- and enoyl-reducing), EC 2.3.1.85, 2.3.1.86
   H+ + NADH + (2E)-Tetradecenoyl-[acp] => NAD + Myristoyl-ACP  (cytosol)
   Genes: CP000139_1_1513 or CP000139_1_2746 or CP000139_1_2818 or CP000139_1_9

29. Tetradecanoyl-[acyl-carrier protein]:malonyl-[acyl-carrier-protein] C-acyltransferase (decarboxylating), EC 2.3.1.85, 2.3.1.86
   H+ + Myristoyl-ACP + Malonyl-acyl-carrierprotein- => CO2 + 3-oxohexadecanoyl-acp + ACP  (cytosol)
   Genes: CP000139_1_1023 or CP000139_1_1031 or CP000139_1_1062 or CP000139_1_1513 or CP000139_1_2746 or CP000139_1_397 or CP000139_1_467 or CP000139_1_9

30. (3R)-3-Hydroxypalmitoyl-[acyl-carrier-protein]:NADP+ oxidoreductase, EC 2.3.1.85, 2.3.1.86
   NADP + R-3-hydroxypalmitoyl-acyl-carrierprotein- <=> H+ + NADPH + 3-oxohexadecanoyl-acp  (cytosol)
   Genes: CP000139_1_1022 or CP000139_1_1513 or CP000139_1_2746 or CP000139_1_397 or CP000139_1_9

31. (3R)-3-Hydroxybutanoyl-[acyl-carrier protein]:NADP+ oxidoreductase, EC 2.3.1.85, 2.3.1.86
   NADP + (R)-3-Hydroxybutanoyl-[acyl-carrier protein] <=> H+ + NADPH + Acetoacetyl-ACP  (cytosol)
   Genes: CP000139_1_1022 or CP000139_1_1513 or CP000139_1_2746 or CP000139_1_397 or CP000139_1_9

32. Acyl-[acyl-carrier-protein]:malonyl-[acyl-carrier-protein] C-acyltransferase (decarboxylating), EC 2.3.1.85, 2.3.1.86
   H+ + Malonyl-acyl-carrierprotein- + Acetyl-ACP => CO2 + Acetoacetyl-ACP + ACP  (cytosol)
   Genes: CP000139_1_1023 or CP000139_1_1031 or CP000139_1_1062 or CP000139_1_1513 or CP000139_1_2746 or CP000139_1_397 or CP000139_1_467 or CP000139_1_9

33. 4-methyl-3-oxo-hexanoyl-ACP:NADP+ oxidoreductase, EC 1.1.1.100
   H+ + NADPH + 4-methyl-3-oxo-hexanoyl-ACP <=> NADP + 4-methyl-3-hydroxy-hexanoyl-ACP  (cytosol)
   Genes: CP000139_1_1022 or CP000139_1_397

34. 6-methyl-3-oxo-octanoyl-ACP:NADP+ oxidoreductase, EC 1.1.1.100
   H+ + NADPH + 6-methyl-3-oxo-octanoyl-ACP <=> NADP + 6-methyl-3-hydroxy-octanoyl-ACP  (cytosol)
   Genes: CP000139_1_1022 or CP000139_1_397

35. 8-methyl-3-oxo-decanoyl-ACP:NADP+ oxidoreductase, EC 1.1.1.100
   H+ + NADPH + 8-methyl-3-oxo-decanoyl-ACP <=> NADP + 8-methyl-3-hydroxy-decanoyl-ACP  (cytosol)
   Genes: CP000139_1_1022 or CP000139_1_397

36. 10-methyl-3-oxo-dodecanoyl-ACP:NADP+ oxidoreductase, EC 1.1.1.100
   H+ + NADPH + 10-methyl-3-oxo-dodecanoyl-ACP <=> NADP + 10-methyl-3-hydroxy-dodecanoyl-ACP  (cytosol)
   Genes: CP000139_1_1022 or CP000139_1_397

37. 12-methyl-3-oxo-tetra-decanoyl-ACP:NADP+ oxidoreductase, EC 1.1.1.100
   H+ + NADPH + 12-methyl-3-oxo-tetra-decanoyl-ACP <=> NADP + 12-methyl-3-hydroxy-tetra-decanoyl-ACP  (cytosol)
   Genes: CP000139_1_1022 or CP000139_1_397

38. 14-methyl-3-oxo-hexa-decanoyl-ACP:NADP+ oxidoreductase, EC 1.1.1.100
   H+ + NADPH + 14-methyl-3-oxo-hexa-decanoyl-ACP <=> NADP + 14-methyl-3-hydroxy-hexa-decanoyl-ACP  (cytosol)
   Genes: CP000139_1_1022 or CP000139_1_397

39. 5-methyl-3-oxo-hexanoyl-ACP:NADP+ oxidoreductase, EC 1.1.1.100
   H+ + NADPH + 5-methyl-3-oxo-hexanoyl-ACP <=> NADP + 5-methyl-3-hydroxy-hexanoyl-ACP  (cytosol)
   Genes: CP000139_1_1022 or CP000139_1_397

40. 7-methyl-3-oxo-octanoyl-ACP:NADP+ oxidoreductase, EC 1.1.1.100
   H+ + NADPH + 7-methyl-3-oxo-octanoyl-ACP <=> NADP + 7-methyl-3-hydroxy-octanoyl-ACP  (cytosol)
   Genes: CP000139_1_1022 or CP000139_1_397

41. 9-methyl-3-oxo-decanoyl-ACP:NADP+ oxidoreductase, EC 1.1.1.100
   H+ + NADPH + 9-methyl-3-oxo-decanoyl-ACP <=> NADP + 9-methyl-3-hydroxy-decanoyl-ACP  (cytosol)
   Genes: CP000139_1_1022 or CP000139_1_397

42. 11-methyl-3-oxo-dodecanoyl-ACP:NADP+ oxidoreductase, EC 1.1.1.100
   H+ + NADPH + 11-methyl-3-oxo-dodecanoyl-ACP <=> NADP + 11-methyl-3-hydroxy-dodecanoyl-ACP  (cytosol)
   Genes: CP000139_1_1022 or CP000139_1_397

43. 13-methyl-3-oxo-tetra-decanoyl-ACP:NADP+ oxidoreductase, EC 1.1.1.100
   H+ + NADPH + 13-methyl-3-oxo-tetra-decanoyl-ACP <=> NADP + 13-methyl-3-hydroxy-tetra-decanoyl-ACP  (cytosol)
   Genes: CP000139_1_1022 or CP000139_1_397

44. 15-methyl-3-oxo-hexa-decanoyl-ACP:NADP+ oxidoreductase, EC 1.1.1.100
   H+ + NADPH + 15-methyl-3-oxo-hexa-decanoyl-ACP <=> NADP + 15-methyl-3-hydroxy-hexa-decanoyl-ACP  (cytosol)
   Genes: CP000139_1_1022 or CP000139_1_397

45. 4-methyl-3-oxo-pentanoyl-ACP:NADP+ oxidoreductase, EC 1.1.1.100
   H+ + NADPH + 4-methyl-3-oxo-pentanoyl-ACP <=> NADP + 4-methyl-3-hydroxy-pentanoyl-ACP  (cytosol)
   Genes: CP000139_1_1022 or CP000139_1_397

46. 6-methyl-3-oxo-heptanoyl-ACP:NADP+ oxidoreductase, EC 1.1.1.100
   H+ + NADPH + 6-methyl-3-oxo-heptanoyl-ACP <=> NADP + 6-methyl-3-hydroxy-heptanoyl-ACP  (cytosol)
   Genes: CP000139_1_1022 or CP000139_1_397

47. 8-methyl-3-oxo-nonanoyl-ACP:NADP+ oxidoreductase, EC 1.1.1.100
   H+ + NADPH + 8-methyl-3-oxo-nonanoyl-ACP <=> NADP + 8-methyl-3-hydroxy-nonanoyl-ACP  (cytosol)
   Genes: CP000139_1_1022 or CP000139_1_397

48. 10-methyl-3-oxo-undecanoyl-ACP:NADP+ oxidoreductase, EC 1.1.1.100
   H+ + NADPH + 10-methyl-3-oxo-undecanoyl-ACP <=> NADP + 10-methyl-3-hydroxy-undecanoyl-ACP  (cytosol)
   Genes: CP000139_1_1022 or CP000139_1_397

49. 12-methyl-3-oxo-tridecanoyl-ACP:NADP+ oxidoreductase, EC 1.1.1.100
   H+ + NADPH + 12-methyl-3-oxo-tridecanoyl-ACP <=> NADP + 12-methyl-3-hydroxy-tridecanoyl-ACP  (cytosol)
   Genes: CP000139_1_1022 or CP000139_1_397

50. 14-methyl-3-oxo-pentadecanoyl-ACP:NADP+ oxidoreductase, EC 1.1.1.100
   H+ + NADPH + 14-methyl-3-oxo-pentadecanoyl-ACP <=> NADP + 14-methyl-3-hydroxy-pentadecanoyl-ACP  (cytosol)
   Genes: CP000139_1_1022 or CP000139_1_397

51. 3-Hydroxyoctodecanoyl-ACP:NADP+ oxidoreductase, EC 1.1.1.100
   H+ + NADPH + 3-Oxooctodecanoyl-ACP <=> NADP + 3-Hydroxyoctodecanoyl-ACP  (cytosol)
   Genes: CP000139_1_1022 or CP000139_1_397

52. acyl-[acyl-carrier-protein]:NAD+ oxidoreductase, EC 1.3.1.9
   H+ + NADH + trans-2,3-Dehydroacyl-[acyl-carrier protein] => NAD + Acyl-[acyl-carrier protein]  (cytosol)
   Genes: CP000139_1_2818

53. (3R)-3-Hydroxypalmitoyl-[acyl-carrier protein] hydro-lyase, EC 4.2.1.59
   R-3-hydroxypalmitoyl-acyl-carrierprotein- <=> H2O + 2-Hexadecenoyl-[acyl-carrier protein]  (cytosol)
   Genes: CP000139_1_102

54. rxn07579, EC 1.3.1.9
   H+ + NADH + (2E)-Octadecenoyl-[acp] => NAD + Stearoyl-[acyl-carrier protein]  (cytosol)
   Genes: CP000139_1_2818

55. 3-oxoacyl-[acyl-carrier-protein] synthase (n-C12:1), EC 2.3.1.179, 2.3.1.41
   H+ + Malonyl-acyl-carrierprotein- + cis-dec-3-enoyl-[acyl-carrier protein] => CO2 + ACP + 3-oxo-cis-dodec-5-enoyl-[acyl-carrier protein]  (cytosol)
   Genes: CP000139_1_1023 or CP000139_1_1031 or CP000139_1_1062

56. 3-oxoacyl-[acyl-carrier-protein] reductase (n-C12:1), EC 1.1.1.100
   H+ + NADPH + 3-oxo-cis-dodec-5-enoyl-[acyl-carrier protein] <=> NADP + (R)-3-hydroxy-cis-dodec-5-enoyl-[acyl-carrier protein]  (cytosol)
   Genes: CP000139_1_1022 or CP000139_1_397

57. 3-hydroxyacyl-[acyl-carrier-protein] dehydratase (n-C12:1), EC 4.2.1.59
   (R)-3-hydroxy-cis-dodec-5-enoyl-[acyl-carrier protein] => H2O + trans-3-cis-5-dodecenoyl-[acyl-carrier protein]  (cytosol)
   Genes: CP000139_1_102

58. enoyl-[acyl-carrier-protein] reductase (NADH) (n-C12:1), EC 1.3.1.9
   H+ + NADH + trans-3-cis-5-dodecenoyl-[acyl-carrier protein] <=> NAD + cis-dodec-5-enoyl-[acyl-carrier protein]  (cytosol)
   Genes: CP000139_1_2818

59. 3-oxoacyl-[acyl-carrier-protein] synthase (n-C14:1), EC 2.3.1.179, 2.3.1.41
   H+ + Malonyl-acyl-carrierprotein- + cis-dodec-5-enoyl-[acyl-carrier protein] => CO2 + ACP + 3-oxo-cis-myristol-7-eoyl-[acyl-carrier protein]  (cytosol)
   Genes: CP000139_1_1023 or CP000139_1_1031 or CP000139_1_1062

60. 3-oxoacyl-[acyl-carrier-protein] reductase (n-C14:1), EC 1.1.1.100
   H+ + NADPH + 3-oxo-cis-myristol-7-eoyl-[acyl-carrier protein] <=> NADP + (R)-3-hydroxy-cis-myristol-7-eoyl-[acyl-carrier protein]  (cytosol)
   Genes: CP000139_1_1022 or CP000139_1_397

61. 3-hydroxyacyl-[acyl-carrier-protein] dehydratase (n-C14:1), EC 4.2.1.59
   (R)-3-hydroxy-cis-myristol-7-eoyl-[acyl-carrier protein] => H2O + trans-3-cis-7-myristoleoyl-[acyl-carrier protein]  (cytosol)
   Genes: CP000139_1_102

62. enoyl-[acyl-carrier-protein] reductase (NADH) (n-C14:1), EC 1.3.1.9
   H+ + NADH + trans-3-cis-7-myristoleoyl-[acyl-carrier protein] <=> NAD + Tetradecenoyl-ACP  (cytosol)
   Genes: CP000139_1_2818

63. 3-oxoacyl-[acyl-carrier-protein] synthase (n-C16:1), EC 2.3.1.179, 2.3.1.41
   H+ + Malonyl-acyl-carrierprotein- + Tetradecenoyl-ACP => CO2 + ACP + 3-oxo-cis-palm-9-eoyl-[acyl-carrier protein]  (cytosol)
   Genes: CP000139_1_1023 or CP000139_1_1031 or CP000139_1_1062

64. 3-oxoacyl-[acyl-carrier-protein] reductase (n-C16:1), EC 1.1.1.100
   H+ + NADPH + 3-oxo-cis-palm-9-eoyl-[acyl-carrier protein] <=> NADP + (R)-3-hydroxy-cis-palm-9-eoyl-[acyl-carrier protein]  (cytosol)
   Genes: CP000139_1_1022 or CP000139_1_397

65. 3-hydroxyacyl-[acyl-carrier-protein] dehydratase (n-C16:1), EC 4.2.1.59
   (R)-3-hydroxy-cis-palm-9-eoyl-[acyl-carrier protein] => H2O + trans-3-cis-9-palmitoleoyl-[acyl-carrier protein]  (cytosol)
   Genes: CP000139_1_102

66. enoyl-[acyl-carrier-protein] reductase (NADH) (n-C16:1), EC 1.3.1.9
   H+ + NADH + trans-3-cis-9-palmitoleoyl-[acyl-carrier protein] <=> NAD + Hexadecenoyl-ACP  (cytosol)
   Genes: CP000139_1_2818

67. 3-oxoacyl-[acyl-carrier-protein] synthase (n-C18:1), EC 2.3.1.179, 2.3.1.41
   H+ + Malonyl-acyl-carrierprotein- + Hexadecenoyl-ACP => CO2 + ACP + 3-oxo-cis-vacc-11-enoyl-[acyl-carrier protein]  (cytosol)
   Genes: CP000139_1_1023 or CP000139_1_1031 or CP000139_1_1062

68. 3-oxoacyl-[acyl-carrier-protein] reductase (n-C18:1), EC 1.1.1.100
   H+ + NADPH + 3-oxo-cis-vacc-11-enoyl-[acyl-carrier protein] <=> NADP + (R)-3-hydroxy-cis-vacc-11-enoyl-[acyl-carrier protein]  (cytosol)
   Genes: CP000139_1_1022 or CP000139_1_397

69. 3-hydroxyacyl-[acyl-carrier-protein] dehydratase (n-C18:1), EC 4.2.1.59
   (R)-3-hydroxy-cis-vacc-11-enoyl-[acyl-carrier protein] => H2O + trans-3-cis-11-vacceoyl-[acyl-carrier protein]  (cytosol)
   Genes: CP000139_1_102

70. enoyl-[acyl-carrier-protein] reductase (NADH) (n-C18:1), EC 1.3.1.9
   H+ + NADH + trans-3-cis-11-vacceoyl-[acyl-carrier protein] <=> NAD + Octadecenoyl-ACP  (cytosol)
   Genes: CP000139_1_2818

71. b-ketoacyl synthetase (Iso-C14:0), EC 2.3.1.179, 2.3.1.41
   12 H+ + 8 NADPH + 4 Malonyl-acyl-carrierprotein- + Iso-C6:0 ACP => 4 CO2 + 4 H2O + 8 NADP + 4 ACP + Iso-C14:0 ACP  (cytosol)
   Genes: CP000139_1_1023 or CP000139_1_1031 or CP000139_1_1062

72. b-ketoacyl synthetase (Iso-C15:0), EC 2.3.1.179, 2.3.1.41
   12 H+ + 8 NADPH + 4 Malonyl-acyl-carrierprotein- + Iso-C7:0 ACP => 4 CO2 + 4 H2O + 8 NADP + 4 ACP + iso-C15:0 ACP  (cytosol)
   Genes: CP000139_1_1023 or CP000139_1_1031 or CP000139_1_1062

73. b-ketoacyl synthetase (C15:0), EC 2.3.1.179, 2.3.1.41
   15 H+ + 10 NADPH + 5 Malonyl-acyl-carrierprotein- + Fatty Acid (n-C5:0 ACP) => 5 CO2 + 5 H2O + 10 NADP + 5 ACP + pentadecanoyl-ACP (n-C15:0ACP)  (cytosol)
   Genes: CP000139_1_1023 or CP000139_1_1031 or CP000139_1_1062

74. b-ketoacyl synthetase (Iso-C16:0), EC 2.3.1.179, 2.3.1.41
   15 H+ + 10 NADPH + 5 Malonyl-acyl-carrierprotein- + Iso-C6:0 ACP => 5 CO2 + 5 H2O + 10 NADP + 5 ACP + Iso-C16:0 ACP  (cytosol)
   Genes: CP000139_1_1023 or CP000139_1_1031 or CP000139_1_1062

75. b-ketoacyl synthetase (C17:0), EC 2.3.1.179, 2.3.1.41
   18 H+ + 12 NADPH + 6 Malonyl-acyl-carrierprotein- + Fatty Acid (n-C5:0 ACP) => 6 CO2 + 6 H2O + 12 NADP + 6 ACP + heptadecanoyl-ACP (n-C17:0ACP)  (cytosol)
   Genes: CP000139_1_1023 or CP000139_1_1031 or CP000139_1_1062

Genes: CP000139_1_1513, CP000139_1_2746, CP000139_1_2818, CP000139_1_9, CP000139_1_102, CP000139_1_397, CP000139_1_1022, CP000139_1_1023, CP000139_1_1031, CP000139_1_1062, CP000139_1_467

Subsystem: (5Z)-dodecenoate biosynthesis I